Thiamine metabolism in Brevibacterium casei S18
Subsystem of Brevibacterium casei S18 (Tharos-ux/miscoto_tp), a genome-scale metabolic model of Brevibacterium casei S18. It holds 11 reactions and 11 genes.

reaction | equation | compartment | EC | gene rule | PMID
4-amino-5-hydroxymethyl-2-methylpyrimidine synthetase | H2O + 5-amino-1-(5-phospho-D-ribosyl)imidazole -> phosphate + 0.5 O2 + 4-Amino-5-hydroxymethyl-2-methylpyrimidine + glycolaldehyde | cytosol | - | g.25726.CDS.1645 | -
hydroxymethylpyrimidine kinase (ATP) | ATP + 4-Amino-5-hydroxymethyl-2-methylpyrimidine -> H+ + ADP + 4-Amino-2-methyl-5-phosphomethylpyrimidine | cytosol | 2.7.1.49 | 1229781.4.peg.821 | -
phosphomethylpyrimidine kinase | ATP + 4-Amino-2-methyl-5-phosphomethylpyrimidine -> ADP + 2-Methyl-4-amino-5-hydroxymethylpyrimidine diphosphate | cytosol | 2.7.4.7 | 1229781.4.peg.821 | -
thiamine-phosphate diphosphorylase | H+ + 4-Methyl-5-(2-phosphoethyl)-thiazole + 2-Methyl-4-amino-5-hydroxymethylpyrimidine diphosphate -> Diphosphate + Thiamin monophosphate | cytosol | 2.5.1.3 | 1229781.4.peg.286 or 1229781.4.peg.822 | -
thiamine-phosphate kinase | ATP + Thiamin monophosphate -> ADP + Thiamine diphosphate | cytosol | 2.7.4.16 | g.25726.CDS.1969 | -
4-amino-2-methyl-5-phosphomethylpyrimidine synthetase | H2O + NAD+ + 5-amino-1-(5-phospho-D-ribosyl)imidazole -> 3 H+ + NADH + 2 Formate + 4-Amino-2-methyl-5-phosphomethylpyrimidine | cytosol | - | 1229781.4.peg.1492 | -
Glycine oxidase | O2 + Glycine -> Hydrogen peroxide + Iminoglycine | cytosol | 1.4.3.19 | g.25726.CDS.247 | -
GLYO1 | H2O + O2 + Glycine -> Ammonium + Hydrogen peroxide + glyoxylate | cytosol | - | g.25726.CDS.247 | -
thiazole phosphate synthesis | ATP + L-cysteine + 1-deoxy-D-xylulose 5-phosphate + L-tyrosine -> H2O + H+ + CO2 + AMP + Diphosphate + L-alanine + 4-Methyl-5-(2-phosphoethyl)-thiazole + 4-Hydroxy-benzyl alcohol | cytosol | - | 1229781.4.peg.283 | -
thiaminase | H2O + Thiamin -> H+ + 4-Amino-5-hydroxymethyl-2-methylpyrimidine + 4-Methyl-5-(2-hydroxyethyl)-thiazole | cytosol | 3.5.99.2 | g.25726.CDS.908 or g.25726.CDS.1428 | -
hydroxyethylthiazole kinase | ATP + 4-Methyl-5-(2-hydroxyethyl)-thiazole -> H+ + ADP + 4-Methyl-5-(2-phosphoethyl)-thiazole | cytosol | 2.7.1.50 | g.25726.CDS.625 | -